Nucleotide salvage pathway in Escherichia coli KTE104
Subsystem of AGORA2 Escherichia coli KTE104, a genome-scale metabolic model of Escherichia coli KTE104, version 2.01. It holds 4 reactions and 6 genes.

reaction | equation | compartment | EC | gene rule | PMID
Adenine Phosphoribosyltransferase | Adenine + 5-Phospho-alpha-D-ribose 1-diphosphate -> AMP + Diphosphate | cytosol | 2.4.2.7, 2.4.2.8 | WI5_RS00650 or WP_000127356.1 | -
Guanine Phosphoribosyltransferase | Guanine + 5-Phospho-alpha-D-ribose 1-diphosphate -> GMP + Diphosphate | cytosol | 2.4.2.22, 2.4.2.7, 2.4.2.8 | WI5_RS17165 or WI5_RS04695 | -
Hypoxanthine Phosphoribosyltransferase (Hypoxanthine) | Hypoxanthine + 5-Phospho-alpha-D-ribose 1-diphosphate -> IMP + Diphosphate | cytosol | 2.4.2.8 | WI5_RS17165 | -
uracil phosphoribosyltransferase | 5-Phospho-alpha-D-ribose 1-diphosphate + uracil -> Diphosphate + UMP | cytosol | 2.4.2.9 | unknown gene and (WI5_RS11795 or WP_001295473.1) | -